gapfilled_cpd00345_c0 (C-CoMP-STC/GEM-mit1002): beta-Alanine metabolism
Organism: an organism or community that the file does not name
5 reactions and 4 genes.
The model file names no subsystems; reactions are grouped by the subsystem or pathway that their identifiers have in BiGG, VMH, KEGG or MetaCyc, so a group may be only a fragment of its pathway.

- NAD + CoA + 3-Oxopropanoate <-> NADH + CO2 + Acetyl-CoA in the cytosol. 3-Oxopropanoate:NAD+ oxidoreductase (decarboxylating, CoA-acetylating) (EC 1.2.1.18, 1.2.1.27), encoded by 3217.
- NADH + 2 H+ + beta-Alanine <-> H2O + NAD + 3-Aminopropanal in the cytosol. 3-aminopropanal:NAD+ oxidoreductase (EC 1.2.1.-, 1.2.1.19, 1.2.1.3), encoded by 517 or 3212.
- ATP + beta-Alanine + Pantoate -> PPi + AMP + 2 H+ + PAN in the cytosol. (R)-Pantoate:beta-alanine ligase (AMP-forming) (EC 6.3.2.1), encoded by 3574.
- 2-Oxoglutarate + beta-Alanine <-> L-Glutamate + 3-Oxopropanoate in the cytosol. beta-alanine:2-oxoglutarate aminotransferase (EC 2.6.1.19, 2.6.1.55), no gene assigned.
- L-Alanine + 3-Oxopropanoate <-> Pyruvate + beta-Alanine in the cytosol. L-Alanine:3-oxopropanoate aminotransferase (EC 2.6.1.18), no gene assigned.